One subsystem of AGORA2 Streptococcus agalactiae GB00561, a genome-scale metabolic model of Streptococcus agalactiae GB00561, version 2.01: 16 reactions and 12 genes.

1. S-Adenosyl-L-methionine:zymosterol C-methyltransferase
   S-Adenosyl-L-methionine + zymosterol ⇌ S-Adenosyl-L-homocysteine + Fecosterol + H+  (cytosol)
   Genes: SAG0330_RS112205 or QOR44_RS06450 [WP_000158595.1]

2. S-Adenosyl-L-methionine: Cycloartenol Methyltransferase
   S-Adenosyl-L-methionine + Cycloartenol ⇌ 24-Methylenecycloartanol + S-Adenosyl-L-homocysteine + H+  (cytosol)
   Genes: SAG0330_RS112205 or QOR44_RS06450 [WP_000158595.1]

3. S-Adenosyl-L-methionine:5,7,4-trihydroxyflavone 4-O-methyltransferase
   S-Adenosyl-L-methionine + Apigenin ⇌ Acacetin + S-Adenosyl-L-homocysteine + H+  (cytosol)
   Genes: WP_000244923.1 or SAG0330_RS121050

4. hydroxycinnamoyl-CoA:anthocyanidin 3,5-diglucoside 5-O-glucoside-6-O-hydroxycinnamoyltransferase
   Caffeoyl-CoA + Pelargonidin 3,5-di-beta-D-glucoside ⇌ CoA + H+ + Pelargonidin 3-glucoside 5-caffeoylglucoside  (cytosol)
   Genes: SAG0330_RS114655

5. hydroxycinnamoyl-CoA:anthocyanidin 3,5-diglucoside 5-O-glucoside-6-O-hydroxycinnamoyltransferase
   Caffeoyl-CoA + Delphinidin 3,5-diglucoside ⇌ CoA + Delphinidin 3-glucoside 5-caffoyl-glucoside + H+  (cytosol)
   Genes: SAG0330_RS114655

6. hydroxycinnamoyl-CoA:anthocyanidin 3,5-diglucoside 5-O-glucoside-6-O-hydroxycinnamoyltransferase
   4-coumaroyl-CoA(4-) + Pelargonidin 3,5-di-beta-D-glucoside ⇌ Pelargonidin 3-O-beta-D-glucoside 5-O-(6-coumaroyl-beta-D-glucoside) + CoA  (cytosol)
   Genes: SAG0330_RS114655

7. hydroxycinnamoyl-CoA:anthocyanidin 3,5-diglucoside 5-O-glucoside-6-O-hydroxycinnamoyltransferase
   4-coumaroyl-CoA(4-) + Delphinidin 3,5-diglucoside ⇌ Delphinidin 3-O-beta-D-glucoside 5-O-(6-coumaroyl-beta-D-glucoside) + CoA  (cytosol)
   Genes: SAG0330_RS114655

8. hydroxycinnamoyl-CoA:anthocyanidin 3,5-diglucoside 5-O-glucoside-6-O-hydroxycinnamoyltransferase
   Caffeoyl-CoA + Cyanin ⇌ Cyanidin 3-glucoside 5-caffeoylglucoside + CoA + H+  (cytosol)
   Genes: SAG0330_RS114655

9. hydroxycinnamoyl-CoA:anthocyanidin 3,5-diglucoside 5-O-glucoside-6-O-hydroxycinnamoyltransferase
   4-coumaroyl-CoA(4-) + Cyanin ⇌ Cyanidin 3-O-beta-D-glucoside 5-O-(6-coumaroyl-beta-D-glucoside) + CoA  (cytosol)
   Genes: SAG0330_RS114655

10. (R)-mandelate:NAD+ 2-oxidoreductase
   NAD+ + (R)-Mandelate ⇌ Benzoylformate + H+ + NADH  (cytosol)
   Genes: WP_000542446.1 or SAG0330_RS116615

11. (R)-(+)-Citronellal:NAD+ Oxidoreductase
   H2O + NAD+ + (R)-(+)-Citronellal ⇌ Citronellate + 2 H+ + NADH  (cytosol)
   Genes: WP_000542446.1 or SAG0330_RS116615

12. (S)-(-)-Citronellal:NAD+ Oxidoreductase
   H2O + NAD+ + (S)-3,7-Dimethyloct-6-enal ⇌ Citronellate + 2 H+ + NADH  (cytosol)
   Genes: WP_000542446.1 or SAG0330_RS116615

13. thiomorpholine-3-carboxylate:NADP+ 5,6-oxidoreductase
   NADP+ + Thiomorpholine 3-carboxylate ⇌ 3,4-Dehydrothiomorpholine-3-carboxylate + H+ + NADPH  (cytosol)
   Genes: WP_000766630.1 or QOR44_RS05410 [WP_000673640.1]

14. thiomorpholine-3-carboxylate:NAD+ 5,6-oxidoreductase
   NAD+ + Thiomorpholine 3-carboxylate ⇌ 3,4-Dehydrothiomorpholine-3-carboxylate + H+ + NADH  (cytosol)
   Genes: QOR44_RS05410 [WP_000673640.1] or WP_000766630.1

15. violaxanthin-neoxanthin isomerase (epoxide-opening)
   Violaxanthin ⇌ Neoxanthin  (cytosol)
   Genes: WP_000675284.1 or SAG0330_RS120760 or WP_000049272.1

16. violaxanthin-neoxanthin isomerase (epoxide-opening)
   9-cis-Neoxanthin ⇌ 9-cis-Violaxanthin  (cytosol)
   Genes: SAG0330_RS120760 or WP_000049272.1 or WP_000675284.1

Genes: SAG0330_RS112205, QOR44_RS06450, SAG0330_RS114655, WP_000542446.1, SAG0330_RS116615, WP_000244923.1, SAG0330_RS121050, WP_000766630.1, QOR44_RS05410, WP_000675284.1, SAG0330_RS120760, WP_000049272.1

Subsystem: Flavonoid, isoflavonoid, and polyphenol metabolism